# Glycine, serine and threonine metabolism - Exiguobacterium sp. AT1b
KEGG pathway eat00260
Organism: Exiguobacterium sp. AT1b (Prokaryotes > Bacteria > Bacilli > Exiguobacterium)
The steps and any description are KEGG's general ones. This genome's genes are matched to them by orthology.
Class: Metabolism > Amino acid metabolism

Serine is derived from 3-phospho-D-glycerate, an intermediate of glycolysis, and glycine is derived from serine. Threonine is an essential amino acid, which animals cannot synthesize. In bacteria and plants, threonine is derived from aspartate.

## Glycine cleavage system (module M00621, complete in this genome)
1) Glycine + Lipoylprotein <=> [Protein]-S8-aminomethyldihydrolipoyllysine + CO2 (R03425, EC 1.4.4.2). Catalysed by glycine cleavage system P protein (glycine dehydrogenase) subunit 1: EAT1b_0535; glycine cleavage system P protein (glycine dehydrogenase) subunit 2: EAT1b_0534.
2) [Protein]-S8-aminomethyldihydrolipoyllysine + Tetrahydrofolate <=> Dihydrolipoylprotein + 5,10-Methylenetetrahydrofolate + Ammonia (R04125, EC 2.1.2.10). Catalysed by glycine cleavage system T protein (aminomethyltransferase): EAT1b_0536.
3) Dihydrolipoylprotein => Lipoylprotein. Dihydrolipoylprotein + NAD+ <=> Lipoylprotein + NADH + H+ (R03815, EC 1.8.1.4). Catalysed by dihydrolipoyl dehydrogenase: EAT1b_2788, EAT1b_0508.
4) From the substrate of step 2: Glycine + Tetrahydrofolate => Ammonia + 5,10-Methylenetetrahydrofolate. Glycine + Tetrahydrofolate + NAD+ <=> 5,10-Methylenetetrahydrofolate + Ammonia + CO2 + NADH + H+ (R01221, EC 1.4.1.27). Catalysed by glycine cleavage system P protein (glycine dehydrogenase) subunit 1: EAT1b_0535; glycine cleavage system P protein (glycine dehydrogenase) subunit 2: EAT1b_0534; dihydrolipoyl dehydrogenase: EAT1b_2788, EAT1b_0508; glycine cleavage system T protein (aminomethyltransferase): EAT1b_0536; glycine cleavage system H protein: EAT1b_0812.

## Serine biosynthesis, glycerate-3P => serine (module M00020, partly present)
1) 3-Phospho-D-glycerate <=> 3-Phosphonooxypyruvate. 3-Phospho-D-glycerate + NAD+ <=> 3-Phosphonooxypyruvate + NADH + H+ (R01513, EC 1.1.1.95). Catalysed by D-3-phosphoglycerate dehydrogenase / 2-oxoglutarate reductase: EAT1b_0622.
2) 3-Phosphonooxypyruvate <=> O-Phospho-L-serine. O-Phospho-L-serine + 2-Oxoglutarate <=> 3-Phosphonooxypyruvate + L-Glutamate (R04173, EC 2.6.1.52). Catalysed by phosphoserine aminotransferase: EAT1b_0623.
3) O-Phospho-L-serine => L-Serine. Reaction R00582. No gene is listed for this step.

## Further reactions
  L-Aspartate => 4-Phospho-L-aspartate. ATP + L-Aspartate <=> ADP + 4-Phospho-L-aspartate (R00480, EC 2.7.2.4). Catalysed by aspartate kinase: EAT1b_2260.
  4-Phospho-L-aspartate => L-Aspartate 4-semialdehyde. L-Aspartate 4-semialdehyde + Orthophosphate + NADP+ <=> 4-Phospho-L-aspartate + NADPH + H+ (R02291, EC 1.2.1.11). Catalysed by aspartate-semialdehyde dehydrogenase: EAT1b_2261.
  Glycine <=> L-Serine. 5,10-Methylenetetrahydrofolate + Glycine + H2O <=> Tetrahydrofolate + L-Serine (R00945, EC 2.1.2.1). Catalysed by glycine hydroxymethyltransferase: EAT1b_1325.
  L-Serine => Pyruvate. L-Serine <=> Pyruvate + Ammonia (R00220, EC 4.3.1.17). Catalysed by L-serine dehydratase: EAT1b_2879, EAT1b_2880.
  L-Cystathionine <=> L-Cysteine. L-Cystathionine + H2O <=> L-Cysteine + Ammonia + 2-Oxobutanoate (R01001, EC 4.4.1.1). Catalysed by cystathionine gamma-lyase / homocysteine desulfhydrase: EAT1b_0608.
  Glycine <=> L-2-Amino-3-oxobutanoic acid. Acetyl-CoA + Glycine <=> CoA + L-2-Amino-3-oxobutanoic acid (R00371, EC 2.3.1.29). Catalysed by glycine C-acetyltransferase: EAT1b_0424.
  Aminoacetone => Methylglyoxal. Aminoacetone + H2O + Oxygen <=> Methylglyoxal + Ammonia + Hydrogen peroxide (R02529, EC 1.4.3.4). Catalysed by monoamine oxidase: EAT1b_2144.
  L-Threonine => L-2-Amino-3-oxobutanoic acid. L-Threonine + NAD+ <=> L-2-Amino-3-oxobutanoic acid + NADH + H+ (R01465, EC 1.1.1.103). Catalysed by threonine 3-dehydrogenase: EAT1b_0425.
  L-Serine => Phosphatidylserine. CDP-diacylglycerol + L-Serine <=> CMP + Phosphatidylserine (R01800, EC 2.7.8.8). Catalysed by CDP-diacylglycerol---serine O-phosphatidyltransferase: EAT1b_2497.
  L-Serine => L-Tryptophan. L-Serine + Indoleglycerol phosphate <=> L-Tryptophan + D-Glyceraldehyde 3-phosphate + H2O (R02722, EC 4.2.1.20). Catalysed by tryptophan synthase alpha chain: EAT1b_1449; tryptophan synthase beta chain: EAT1b_1450.
  D-Glycerate => 2-Phospho-D-glycerate. D-Glycerate + ATP <=> 2-Phospho-D-glycerate + ADP (R08572, EC 2.7.1.165). Catalysed by glycerate 2-kinase: EAT1b_1295.
  2-Phospho-D-glycerate <=> 3-Phospho-D-glycerate (R01518, EC 5.4.2.11, 5.4.2.12). Catalysed by 2,3-bisphosphoglycerate-dependent phosphoglycerate mutase: EAT1b_0417, EAT1b_1790; 2,3-bisphosphoglycerate-independent phosphoglycerate mutase: EAT1b_0861.

## Modules complete in this genome
  Glycine cleavage system (M00621)
